Model Exported from COBRA Toolbox (emilpaulitz/PCM): diacylglycerol synthesis, chloroplast
Organism: an organism or community that the file does not name
5 reactions and 1 gene.

reaction | equation | compartment | EC | gene rule | PMID
phosphatic acid phosphatase | H2O, water [chloroplast] + [GP1001] PA(16:0/16:0) [chloroplastMembrane] => Orthophosphate [chloroplast] + [GL0201] DG(16:0/16:0) [chloroplastMembrane] | several | 3.1.3.4 | ATJea_5G65190 | 17652095
phosphatic acid phosphatase | H2O, water [chloroplast] + [GP1001] PA(18:1(9Z)/16:0), prokaryotic [chloroplastMembrane] => Orthophosphate [chloroplast] + [GL0201] DG(18:1(9Z)/16:0), prokaryotic [chloroplastMembrane] | several | 3.1.3.4 | ATJea_5G65190 | 17652095
phosphatic acid phosphatase | H2O, water [chloroplast] + [GP1001] PA(16:0/18:2(9Z,12Z)), eukaryotic [chloroplastMembrane] => Orthophosphate [chloroplast] + [GL0201] DG(16:0/18:2(9Z,12Z)), eukaryotic [chloroplastMembrane] | several | 3.1.3.4 | ATJea_5G65190 | 17652095
phosphatic acid phosphatase | H2O, water [chloroplast] + [GP1001] PA(18:2(9Z,12Z)/18:2(9Z,12Z)) [chloroplastMembrane] => Orthophosphate [chloroplast] + [GL0201] DG(18:2(9Z,12Z)/18:2(9Z,12Z)) [chloroplastMembrane] | several | 3.1.3.4 | ATJea_5G65190 | 17652095
phosphatic acid phosphatase | H2O, water [chloroplast] + [GP1001] PA(18:1(9Z)_18:2(9Z,12Z)) [chloroplastMembrane] => Orthophosphate [chloroplast] + [GL0201] DG(18:1(9Z)_18:2(9Z,12Z)) [chloroplastMembrane] | several | 3.1.3.4 | ATJea_5G65190 | 17652095